NCI_H226_Zielinski_2017_core (PhysiCelldFBA/dfba_sbml_models): Folate Metabolism
Organism: Homo sapiens
5 reactions and 6 genes.
The model file names no subsystems; reactions are grouped by the subsystem or pathway that their identifiers have in BiGG, VMH, KEGG or MetaCyc, so a group may be only a fragment of its pathway.

1. methylenetetrahydrofolate dehydrogenase (NADP), EC 1.5.1.5
   5,10-Methylenetetrahydrofolate + NADP+ ⇌ 5,10-Methenyltetrahydrofolate + NADPH  (cytosol)
   Genes: MTHFD1

2. methenyltetrahydrofolate cyclohydrolase, EC 1.5.1.15, 3.5.4.9
   H2O + 5,10-Methenyltetrahydrofolate ⇌ 10-Formyltetrahydrofolate + H+  (cytosol)
   Genes: MTHFD1 or MTHFD2L or MTHFD2P1

3. formyltetrahydrofolate dehydrogenase, EC 1.5.1.6
   10-Formyltetrahydrofolate + H2O + NADP+ → CO2 + H+ + NADPH + 5,6,7,8-Tetrahydrofolate  (cytosol)
   Genes: ALDH1L1

4. methylenetetrahydrofolate dehydrogenase (NAD), mitochondrial, EC 1.5.1.15
   5,10-Methylenetetrahydrofolate + NAD+ → 5,10-Methenyltetrahydrofolate + NADH  (mitochondrion)
   Genes: MTHFD2

5. methenyltetrahydrifikate cyclohydrolase, mitochondrial, EC 1.5.1.15, 3.5.4.9
   H2O + 5,10-Methenyltetrahydrofolate ⇌ 10-Formyltetrahydrofolate + H+  (mitochondrion)
   Genes: MTHFD1L or MTHFD2

Genes: ALDH1L1, MTHFD1, MTHFD2L, MTHFD2P1, MTHFD1L, MTHFD2